# Bacterial secretion system - Capnocytophaga sp. oral taxon 902
KEGG pathway capo03070
Organism: Capnocytophaga sp. oral taxon 902 (Prokaryotes > Bacteria > Bacteroidota > Capnocytophaga)
The steps and any description are KEGG's general ones. This genome's genes are matched to them by orthology.
Class: Environmental Information Processing > Membrane transport

Genes
- HW278_00020: TolC family protein [K12340]
- HW278_01035: TolC family protein [K12340]
- HW278_03200: TolC family protein [K12340]
- HW278_04395: TolC family protein [K12340]
- secDF (HW278_01060): protein translocase subunit SecDF [K12257]
- secE (HW278_03385): preprotein translocase subunit SecE [K03073]
- secG (HW278_02865): preprotein translocase subunit SecG [K03075]
- secY (HW278_07605): preprotein translocase subunit SecY [K03076]
- yajC (HW278_11705): preprotein translocase subunit YajC [K03210]
- yidC (HW278_01885): membrane protein insertase YidC [K03217]
- secA (HW278_03620): preprotein translocase subunit SecA [K03070; EC 7.4.2.8]
- ffh (HW278_00415): signal recognition particle protein [K03106; EC 3.6.5.4]
- tatA (HW278_06460): twin-arginine translocase TatA/TatE family subunit [K03116]
- HW278_06670: twin-arginine translocase TatA/TatE family subunit [K03116]
- tatC (HW278_10325): twin-arginine translocase subunit TatC [K03118]
